SRR22360832_bin.28 (ParkinsonLab/Chicken_microbiome): ethanolamine utilization
Organism: an organism or community that the file does not name
21 reactions and 5 genes.

1. ATP:acetate phosphotransferase, EC 2.7.2.1
   ATP + Acetate <-> ADP + Acetylphosphate  (cytosol)
   Genes: k141_94166_51716_50517
   KEGG R00315; MetaNetX MNXR95269

2. acetyl-CoA:phosphate acetyltransferase, EC 2.3.1.8
   Phosphate + Acetyl-CoA <-> CoA + Acetylphosphate  (cytosol)
   Genes: k141_94166_52717_51743
   KEGG R00230; MetaNetX MNXR103319

3. Ethanol:NAD+ oxidoreductase, EC 1.1.1.1
   NAD + Ethanol <-> H+ + NADH + Acetaldehyde  (cytosol)
   Genes: k141_157282_17524_15425
   KEGG R00754; MetaNetX MNXR95725

4. acetaldehyde:NAD+ oxidoreductase (CoA-acetylating), EC 1.2.1.10
   NAD + CoA + Acetaldehyde <-> H+ + Acetyl-CoA + NADH  (cytosol)
   Genes: k141_157282_17524_15425
   KEGG R00228; MetaNetX MNXR95210

5. Glycerol:NAD+ oxidoreductase, EC 1.1.1.1
   NAD + Glycerol <-> H+ + NADH + D-Glyceraldehyde  (cytosol)
   Genes: k141_153302_8563_7511 or k141_157282_17524_15425
   KEGG R01036; MetaNetX MNXR95709

6. butanal:NAD+ oxidoreductase (CoA-acylating), EC 1.2.1.57
   NAD + CoA + Butanal <-> H+ + NADH + Butyryl-CoA  (cytosol)
   Genes: k141_157282_17584_15434
   KEGG R01172; MetaNetX MNXR96320

7. Retinol:NAD+ oxidoreductase, EC 1.1.1.1
   NAD + Retinol <-> H+ + NADH + Retinal  (cytosol)
   Genes: k141_157282_17524_15425
   KEGG R02124; MetaNetX MNXR103439

8. Propane-1,3-diol:NAD+ 1-oxidoreductase, EC 1.1.1.1
   H+ + NADH + Propanal <-> NAD + Optal  (cytosol)
   Genes: k141_157282_17524_15425
   KEGG R02377; MetaNetX MNXR95727

9. Phenylethylalcohol:NAD+ oxidoreductase, EC 1.1.1.1
   NAD + 2-phenylethanol <-> H+ + NADH + alpha-Tolualdehyde  (cytosol)
   Genes: k141_157282_17524_15425
   KEGG R02611; MetaNetX MNXR95722

10. 4-Hydroxyphenylethanol:NAD+ oxidoreductase, EC 1.1.1.1
   NAD + Tyrosol <-> H+ + NADH + 4-Hydroxyphenylacetaldehyde  (cytosol)
   Genes: k141_157282_17524_15425
   KEGG R04304; MetaNetX MNXR108795

11. rxn03282, EC 1.1.1.1
   NAD + 5beta-Cholestane-3alpha,7alpha,26-triol <-> H+ + NADH + 3alpha,7alpha-Dihydroxy-5beta-cholestan-26-al  (cytosol)
   Genes: k141_157282_17524_15425
   KEGG R04805; MetaNetX MNXR109129

12. 3,4-Dihydroxyphenylethyleneglycol:NAD+ oxidoreductase, EC 1.1.1.1
   NAD + 3,4-Dihydroxyphenylethyleneglycol <-> H+ + NADH + 3,4-Dihydroxymandelaldehyde  (cytosol)
   Genes: k141_157282_17524_15425
   KEGG R04880; MetaNetX MNXR94833

13. 3-Methylbutanol:NAD(P) oxidoreductase, EC 1.1.1.1
   NAD + Isoamyl alcohol <-> H+ + NADH + 3-Methylbutanal  (cytosol)
   Genes: k141_157282_17524_15425
   MetaNetX MNXR95720

14. 1-hydroxymethylnaphthalene:NAD+ oxidoreductase, EC 1.1.1.1
   NAD + 1-Naphthalenemethanol <-> H+ + NADH + 1-Naphthaldehyde  (cytosol)
   Genes: k141_157282_17524_15425
   KEGG R06917; MetaNetX MNXR110642

15. (2-naphthyl)methanol:NAD+ oxidoreductase, EC 1.1.1.1
   NAD + (2-Naphthyl)methanol <-> H+ + NADH + 2-Naphthaldehyde  (cytosol)
   Genes: k141_157282_17524_15425
   KEGG R06927; MetaNetX MNXR110652

16. Trichloroethanol:NAD+ oxidoreductase, EC 1.1.1.1
   H+ + NADH + Chloral hydrate -> H2O + NAD + Trichloroethanol  (cytosol)
   Genes: k141_157282_17524_15425
   KEGG R07105; MetaNetX MNXR110813

17. alcophosphamide:NAD+ oxidoreductase, EC 1.1.1.1
   H+ + NADH + Aldophosphamide <-> NAD + Alcophosphamide  (cytosol)
   Genes: k141_157282_17524_15425
   KEGG R08281; MetaNetX MNXR111836

18. 2-phenyl-1,3-propanediol monocarbamate:NAD+ oxidoreductase, EC 1.1.1.1
   NAD + 2-Phenyl-1,3-propanediol monocarbamate <-> H+ + NADH + 3-Carbamoyl-2-phenylpropionaldehyde  (cytosol)
   Genes: k141_157282_17524_15425
   KEGG R08306; MetaNetX MNXR111858

19. 4-hydroxy-5-phenyltetrahydro-1,3-oxazin-2-one:NAD+ oxidoreductase, EC 1.1.1.1
   NAD + 4-Hydroxy-5-phenyltetrahydro-1,3-oxazin-2-one <-> H+ + NADH + 5-Phenyl-1,3-oxazinane-2,4-dione  (cytosol)
   Genes: k141_157282_17524_15425
   KEGG R08310; MetaNetX MNXR111862

20. trans-3-Chloro-2-propene-1-ol:NAD+ oxidoreductase, EC 1.1.1.1
   NAD + trans-3-Chloro-2-propene-1-ol <-> H+ + NADH + 3-Chloroallyl aldehyde  (cytosol)
   Genes: k141_157282_17524_15425
   KEGG R05233; MetaNetX MNXR109409

21. cis-3-Chloro-2-propene-1-ol:NAD+ oxidoreductase, EC 1.1.1.1
   NAD + cis-3-Chloro-2-propene-1-ol <-> H+ + NADH + cis-3-Chloroallyl aldehyde  (cytosol)
   Genes: k141_157282_17524_15425
   KEGG R05234; MetaNetX MNXR109410